2-Oxopent-4-enoate Metabolism (SMP0462699)

Organism: Shigella sonnei Ss046
Category: Metabolite Pathway / Metabolic
Propagated by homology from SMP0001904

Description:
The pathway starts with trans-cinnamate interacting with a hydrogen ion, an oxygen molecule, and a NADH through a cinnamate dioxygenase resulting in a NAD and a cis-3-(3-Carboxyethenyl)-3,5-cyclohexadiene-1,2-diol which then interact together through a 2,3-dihydroxy-2,3-dihydrophenylpropionate dehydrogenase resulting in the release of a hydrogen ion, an NADH molecule and a 2,3 dihydroxy-trans-cinnamate. The second way by which the 2,3 dihydroxy-trans-cinnamate is acquired is through a 3-hydroxy-trans-cinnamate interacting with a hydrogen ion, a NADH and an oxygen molecule through a 3-(3-hydroxyphenyl)propionate 2-hydroxylase resulting in the release of a NAD molecule, a water molecule and a 2,3-dihydroxy-trans-cinnamate. The compound 2,3 dihydroxy-trans-cinnamate then interacts with an oxygen molecule through a 2,3-dihydroxyphenylpropionate 1,2-dioxygenase resulting in a hydrogen ion and a 2-hydroxy-6-oxonona-2,4,7-triene-1,9-dioate. The latter compound then interacts with a water molecule through a 2-hydroxy-6-oxononatrienedioate hydrolase resulting in a release of a hydrogen ion, a fumarate molecule and (2Z)-2-hydroxypenta-2,4-dienoate. The latter compound reacts spontaneously to isomerize into a 2-oxopent-4-enoate. This compound is then hydrated through a 2-oxopent-4-enoate hydratase resulting in a 4-hydroxy-2-oxopentanoate. This compound then interacts with a 4-hydroxy-2-ketovalerate aldolase resulting in the release of a pyruvate, and an acetaldehyde. The acetaldehyde then interacts with a coenzyme A and a NAD molecule through a acetaldehyde dehydrogenase resulting in a hydrogen ion, a NADH and an acetyl-coa which can be incorporated into the TCA cycle